Reactions with no subsystem in Enterococcus faecalis (part 3 of 3)
Subsystem of Enterococcus_faecalis (ChildrenGutMicrobialGEMs), a genome-scale metabolic model of Enterococcus faecalis. It holds 490 reactions.

319. NMN permease (rxn10181)
   Nicotinamide ribonucleotide [extracellular] <-> Nicotinamide ribonucleotide [cytosol]

320. Gly-Leu ABC transporters (rxn12849), EC 3.A.1.5.-
   ATP [cytosol] + H2O [cytosol] + Gly-Leu [extracellular] -> ADP [cytosol] + Phosphate [cytosol] + Gly-Leu [cytosol]

321. ethanolamine transport in/out via proton symport (rxn05551), EC 2.A.3.5.-
   H+ [extracellular] + Aminoethanol [extracellular] <-> H+ [cytosol] + Aminoethanol [cytosol]

322. Dipeptide transport via ABC system (ala-asp) (rxn05533), EC 3.6.3.23
   ATP [cytosol] + H2O [cytosol] + ala-L-asp-L [extracellular] -> H+ [cytosol] + ADP [cytosol] + Phosphate [cytosol] + ala-L-asp-L [cytosol]

323. maltohexaose transport via ABC system (rxn10174)
   ATP [cytosol] + H2O [cytosol] + Maltohexaose [extracellular] -> H+ [cytosol] + ADP [cytosol] + Phosphate [cytosol] + Maltohexaose [cytosol]

324. Choline-ABC transport (rxn05159)
   ATP [cytosol] + H2O [cytosol] + Choline [extracellular] -> H+ [cytosol] + ADP [cytosol] + Phosphate [cytosol] + Choline [cytosol]

325. Dihydrolipoamide:NAD+ oxidoreductase (rxn01241), EC 1.8.1.4
   NAD + Dihydrolipoamide <-> H+ + NADH + Lipoamide  (cytosol)

326. PIt6 (rxn05312), EC 2.A.20.-.-
   H+ [cytosol] + Phosphate [cytosol] -> Phosphate [extracellular] + H+ [extracellular]

327. Dipeptide transport via ABC system (ala-gln) (rxn05540), EC 3.6.3.23
   ATP [cytosol] + H2O [cytosol] + Ala-Gln [extracellular] -> H+ [cytosol] + ADP [cytosol] + Phosphate [cytosol] + Ala-Gln [cytosol]

328. L-valine transport in via proton symport (rxn05669)
   H+ [extracellular] + L-Valine [extracellular] <-> H+ [cytosol] + L-Valine [cytosol]

329. 12-methyl-trans-tridec-2-enoyl-ACP:NAD+ oxidoreductase (A-specific) (rxn05449), EC 1.3.1.0
   H+ + NADH + 12-methyl-trans-tridec-2-enoyl-ACP -> NAD + 12-methyl-tridecanoyl-ACP  (cytosol)

330. 12-methyl-tridecanoyl-ACP:malonyl-[acyl-carrier-protein] C-acyltransferase (decarboxylating) (rxn05429), EC 2.3.1.0
   H+ + Malonyl-acyl-carrierprotein- + 12-methyl-tridecanoyl-ACP -> ACP + CO2 + 14-methyl-3-oxo-pentadecanoyl-ACP  (cytosol)

331. 14-methyl-3-oxo-pentadecanoyl-ACP:NADP+ oxidoreductase (rxn05430), EC 1.1.1.0
   H+ + NADPH + 14-methyl-3-oxo-pentadecanoyl-ACP <-> NADP + 14-methyl-3-hydroxy-pentadecanoyl-ACP  (cytosol)

332. D-Glucose-ABC transport (rxn05147), EC 7.5.2.-
   ATP [cytosol] + H2O [cytosol] + D-Glucose [extracellular] -> H+ [cytosol] + ADP [cytosol] + Phosphate [cytosol] + D-Glucose [cytosol]

333. Ammonia transport via diffusion (rxn05466)
   NH3 [extracellular] <-> NH3 [cytosol]

334. L-Arabinose-ABC transport (rxn05173)
   ATP [cytosol] + H2O [cytosol] + L-Arabinose [extracellular] -> H+ [cytosol] + ADP [cytosol] + Phosphate [cytosol] + L-Arabinose [cytosol]

335. Betaine-ABC transport (rxn05181), EC 3.A.1.12.-
   ATP [cytosol] + H2O [cytosol] + BET [extracellular] -> H+ [cytosol] + ADP [cytosol] + Phosphate [cytosol] + BET [cytosol]

336. ADPribose ribophosphohydrolase (rxn00775), EC 3.6.1.-
   H2O + ADPribose -> AMP + ribose-5-phosphate  (cytosol)

337. Hypoxanthine ion-coupled transport (rxn05201)
   H+ [extracellular] + HYXN [extracellular] <-> H+ [cytosol] + HYXN [cytosol]

338. ATP synthase (four protons for one ATP) (rxn10042), EC 3.6.3.14
   ADP [cytosol] + Phosphate [cytosol] + 4 H+ [extracellular] <-> 3 H+ [cytosol] + ATP [cytosol] + H2O [cytosol]

339. ATP:Sedoheptulose 7-phosphate 1-phosphotransferase (rxn01343), EC 2.7.1.11
   ATP + Sedoheptulose7-phosphate <-> ADP + Sedoheptulose 1,7-bisphosphate  (cytosol)

340. D-lactate dehydrogenase (rxn08783), EC 1.1.-.-
   D-Lactate + Ubiquinone-8 -> Pyruvate + Ubiquinol-8  (cytosol)

341. L-Lactate dehydrogenase (ubiquinone) (rxn08792), EC 1.1.2.3
   L-Lactate + Ubiquinone-8 -> Pyruvate + Ubiquinol-8  (cytosol)

342. SERt2 (rxn05307), EC 2.A.42.-.-
   H+ [extracellular] + L-Serine [extracellular] <-> H+ [cytosol] + L-Serine [cytosol]

343. Potassium ABC transporter (rxn10168), EC 3.6.3.10
   ATP [cytosol] + H2O [cytosol] + K+ [extracellular] -> H+ [cytosol] + ADP [cytosol] + Phosphate [cytosol] + K+ [cytosol]

344. iron (II) transport via ABC system (rxn05555)
   ATP [cytosol] + H2O [cytosol] + Fe2+ [extracellular] -> H+ [cytosol] + ADP [cytosol] + Phosphate [cytosol] + Fe2+ [cytosol]

345. 4-methyl-trans-pent-2-enoyl-ACP:NAD+ oxidoreductase (A-specific) (rxn05445), EC 1.3.1.0
   H+ + NADH + 4-methyl-trans-pent-2-enoyl-ACP -> NAD + 4-methyl-pentanoyl-ACP  (cytosol)

346. 4-methyl-pentanoyl-ACP:malonyl-[acyl-carrier-protein] C-acyltransferase (decarboxylating) (rxn05413), EC 2.3.1.0
   H+ + Malonyl-acyl-carrierprotein- + 4-methyl-pentanoyl-ACP -> ACP + CO2 + 6-methyl-3-oxo-heptanoyl-ACP  (cytosol)

347. 6-methyl-3-oxo-heptanoyl-ACP:NADP+ oxidoreductase (rxn05414), EC 1.1.1.0
   H+ + NADPH + 6-methyl-3-oxo-heptanoyl-ACP <-> NADP + 6-methyl-3-hydroxy-heptanoyl-ACP  (cytosol)

348. chlorideion transport out via diffusion (rxn10473)
   Cl- [extracellular] <-> Cl- [cytosol]

349. Biotin ABC transporter (rxn05223)
   ATP [cytosol] + H2O [cytosol] + BIOT [extracellular] -> H+ [cytosol] + ADP [cytosol] + Phosphate [cytosol] + BIOT [cytosol]

350. NADH dehydrogenase (ubiquinone-8 ) (rxn08975), EC 1.6.5.3
   H+ + NADH + Ubiquinone-8 -> NAD + Ubiquinol-8  (cytosol)

351. Dipeptide transport via ABC system (gly-glu) (rxn05534)
   ATP [cytosol] + H2O [cytosol] + gly-glu-L [extracellular] -> H+ [cytosol] + ADP [cytosol] + Phosphate [cytosol] + gly-glu-L [cytosol]

352. 6-methyl-trans-hept-2-enoyl-ACP:NAD+ oxidoreductase (A-specific) (rxn05446), EC 1.3.1.0
   H+ + NADH + 6-methyl-trans-hept-2-enoyl-ACP -> NAD + 6-methyl-heptanoyl-ACP  (cytosol)

353. 6-methyl-heptanoyl-ACP:malonyl-[acyl-carrier-protein] C-acyltransferase (decarboxylating) (rxn05417), EC 2.3.1.0
   H+ + Malonyl-acyl-carrierprotein- + 6-methyl-heptanoyl-ACP -> ACP + CO2 + 8-methyl-3-oxo-nonanoyl-ACP  (cytosol)

354. 8-methyl-3-oxo-nonanoyl-ACP:NADP+ oxidoreductase (rxn05418), EC 1.1.1.0
   H+ + NADPH + 8-methyl-3-oxo-nonanoyl-ACP <-> NADP + 8-methyl-3-hydroxy-nonanoyl-ACP  (cytosol)

355. manganese transport in via proton symport (rxn05618), EC 2.A.55.-.-
   H+ [extracellular] + Mn2+ [extracellular] -> H+ [cytosol] + Mn2+ [cytosol]

356. NADH:hydrogen-peroxide oxidoreductase (rxn00066), EC 1.11.1.1
   H+ + NADH + H2O2 -> 2 H2O + NAD  (cytosol)

357. Zinc-ABC transport (rxn05150), EC 3.A.1.15.-, 7.2.2.s
   ATP [cytosol] + H2O [cytosol] + Zn2+ [extracellular] -> H+ [cytosol] + ADP [cytosol] + Phosphate [cytosol] + Zn2+ [cytosol]

358. guanylate kinase (GMP:dATP) (rxn09562), EC 2.7.4.8
   dATP + GMP <-> GDP + dADP  (cytosol)

359. phosphate ABC transporter permease protein (rxn11268)
   H+ [cytosol] + PPi [cytosol] -> H+ [extracellular] + PPi [extracellular]

360. Crotono-betaine ABC transport (rxn05192)
   ATP [cytosol] + H2O [cytosol] + crotonobetaine [extracellular] -> H+ [cytosol] + ADP [cytosol] + Phosphate [cytosol] + crotonobetaine [cytosol]

361. adenylate kinase (Inorganic triphosphate) (rxn10052), EC 2.7.4.3
   H+ + AMP + Triphosphate <-> ADP + PPi  (cytosol)

362. Potassium uptake (rxn05206), EC 1.A.1.-.-
   K+ [extracellular] <-> K+ [cytosol]

363. Dipeptide transport via ABC system (gly-gln) (rxn05547), EC 3.6.3.23
   ATP [cytosol] + H2O [cytosol] + Gly-Gln [extracellular] -> H+ [cytosol] + ADP [cytosol] + Phosphate [cytosol] + Gly-Gln [cytosol]

364. Branched chain amino acid:H+ symporter (Isoleucine) (rxn05244)
   H+ [extracellular] + L-Isoleucine [extracellular] <-> H+ [cytosol] + L-Isoleucine [cytosol]

365. Dipeptide transport via ABC system (gly-asn) (rxn05546), EC 3.A.1.5.-
   ATP [cytosol] + H2O [cytosol] + gly-asn-L [extracellular] -> H+ [cytosol] + ADP [cytosol] + Phosphate [cytosol] + gly-asn-L [cytosol]

366. cadmium transport out via ABC system (rxn05516), EC 3.6.3.3
   ATP [cytosol] + H2O [cytosol] + Cd2+ [cytosol] -> H+ [cytosol] + ADP [cytosol] + Phosphate [cytosol] + Cd2+ [extracellular]

367. Maltotriose transport via ABC system (rxn05608), EC 3.6.3.18
   ATP [cytosol] + H2O [cytosol] + Amylotriose [extracellular] -> H+ [cytosol] + ADP [cytosol] + Phosphate [cytosol] + Amylotriose [cytosol]

368. myristoyl-lipoteichoic acid synthesis (n=24), linked, unsubstituted (rxn10290), EC 2.7.8.12
   24 CDPglycerol + Diglucosyl-1,2 dimyristoylglycerol <-> 24 CMP + Myristoyllipoteichoic acid (n=24), linked, unsubstituted  (cytosol)

369. myristoyl-lipoteichoic acid synthesis (n=24), linked, N-acetylglucosamine substituted (rxn10308), EC 2.7.8.-
   Myristoyllipoteichoic acid (n=24), linked, unsubstituted + 24 UDP-N-acetylglucosamine <-> 24 UDP + Myristoyllipoteichoic acid (n=24), linked, N-acetyl-D-glucosamine  (cytosol)

370. myristoyl-lipoteichoic acid synthesis (n=24), unlinked, D-alanine substituted (rxn10317)
   24 ATP + 24 D-Alanine + Myristoyllipoteichoic acid (n=24), linked, unsubstituted -> 2 H+ + 24 AMP + 24 PPi + Myristoyllipoteichoic acid (n=24), linked, D-alanine substituted  (cytosol)

371. cytosine transport in via proton symport (rxn05527)
   H+ [extracellular] + Cytosine [extracellular] <-> H+ [cytosol] + Cytosine [cytosol]

372. dihydoorotic acid dehydrogenase (quinone8) (rxn08335), EC 1.3.3.1
   Ubiquinone-8 + S-Dihydroorotate -> Ubiquinol-8 + Orotate  (cytosol)

373. L-methionine S-oxide transport via ABC system (rxn05613)
   ATP [cytosol] + H2O [cytosol] + L-Methionine S-oxide [extracellular] -> H+ [cytosol] + ADP [cytosol] + Phosphate [cytosol] + L-Methionine S-oxide [cytosol]

374. arsenobetaine transport in via ABC system (rxn05504)
   ATP [cytosol] + H2O [cytosol] + ARSENOBETAINE [extracellular] -> H+ [cytosol] + ADP [cytosol] + Phosphate [cytosol] + ARSENOBETAINE [cytosol]

375. Mercury (Hg+2) ABC transporter (rxn10343)
   ATP [cytosol] + H2O [cytosol] + Hg2+ [cytosol] -> H+ [cytosol] + ADP [cytosol] + Phosphate [cytosol] + Hg2+ [extracellular]

376. Ferrichrome ABC transport (rxn05188)
   ATP [cytosol] + H2O [cytosol] + Ferrichrome [extracellular] -> H+ [cytosol] + ADP [cytosol] + Phosphate [cytosol] + Ferrichrome [cytosol]

377. Lysophospholipase L2 (2-acylglycerophosphotidate, n-C14:1) (rxn08819), EC 3.1.1.5
   H2O + 2-tetradec-7-enoyl-sn-glycerol 3-phosphate -> H+ + Glycerol-3-phosphate + tetradecenoate  (cytosol)

378. sulfate transport in via proton symport (rxn05651), EC 2.A.53.-.-
   H+ [extracellular] + Sulfate [extracellular] <-> H+ [cytosol] + Sulfate [cytosol]

379. Undecaprenyl-diphospho-N-acetylmuramoyl-(N-acetylglucosamine)- (rxn03406), EC 6.3.1.2
   ATP + NH3 + Undecaprenyl-diphospho-N-acetylmuramoyl-(N-acetylglucosamine)-L-alanyl-D-glutamyl-L-lysyl-D-alanyl-D-alanine -> H+ + ADP + Phosphate + Undecaprenyl-diphospho-N-acetylmuramoyl-(N-acetylglucosamine)-L-alanyl-D-glutaminyl-L-lysyl-D-alanyl-D-alanine  (cytosol)

380. Dipeptide transport via ABC system (ala-gly) (rxn05542), EC 3.6.3.23
   ATP [cytosol] + H2O [cytosol] + L-alanylglycine [extracellular] -> H+ [cytosol] + ADP [cytosol] + Phosphate [cytosol] + L-alanylglycine [cytosol]

381. Cob(1)alamin transport via ABC system (rxn10147), EC 3.6.3.33
   ATP [cytosol] + H2O [cytosol] + Cbl [extracellular] -> H+ [cytosol] + ADP [cytosol] + Phosphate [cytosol] + Cbl [cytosol]

382. Thiamine transport in via proton symport (rxn09657)
   H+ [extracellular] + Thiamin [extracellular] <-> H+ [cytosol] + Thiamin [cytosol]

383. Carnitine-ABC transport (rxn05180)
   ATP [cytosol] + H2O [cytosol] + Carnitine [extracellular] -> H+ [cytosol] + ADP [cytosol] + Phosphate [cytosol] + Carnitine [cytosol]

384. 8-methyl-trans-non-2-enoyl-ACP:NAD+ oxidoreductase (A-specific) (rxn05447), EC 1.3.1.0
   H+ + NADH + 8-methyl-trans-non-2-enoyl-ACP -> NAD + 8-methyl-nonanoyl-ACP  (cytosol)

385. 8-methyl-nonanoyl-ACP:malonyl-[acyl-carrier-protein] C-acyltransferase (decarboxylating) (rxn05421), EC 2.3.1.0
   H+ + Malonyl-acyl-carrierprotein- + 8-methyl-nonanoyl-ACP -> ACP + 10-methyl-3-oxo-undecanoyl-ACP + CO2  (cytosol)

386. 10-methyl-3-oxo-undecanoyl-ACP:NADP+ oxidoreductase (rxn05422), EC 1.1.1.0
   H+ + NADPH + 10-methyl-3-oxo-undecanoyl-ACP <-> NADP + 10-methyl-3-hydroxy-undecanoyl-ACP  (cytosol)

387. Proton sodium antiport (rxn05209)
   H+ [cytosol] + Na+ [extracellular] <-> Na+ [cytosol] + H+ [extracellular]

388. Dipeptide transport via ABC system (gly-met) (rxn05535), EC 3.6.3.23
   ATP [cytosol] + H2O [cytosol] + Gly-Met [extracellular] -> H+ [cytosol] + ADP [cytosol] + Phosphate [cytosol] + Gly-Met [cytosol]

389. Uracil ion-coupled transport (rxn05197), EC 2.A.40.-.-
   H+ [extracellular] + Uracil [extracellular] <-> H+ [cytosol] + Uracil [cytosol]

390. isotetradecanoyl-lipoteichoic acid synthesis (n=24), linked, unsubstituted (rxn10294), EC 2.7.8.12
   24 CDPglycerol + Diglucosyl-1,2 diisotetradecanoylglycerol <-> 24 CMP + Isotetradecanoyllipoteichoic acid (n=24), linked, unsubstituted  (cytosol)

391. isotetradecanoyl-lipoteichoic acid synthesis (n=24), unlinked, D-alanine substituted (rxn10321)
   24 ATP + 24 D-Alanine + Isotetradecanoyllipoteichoic acid (n=24), linked, unsubstituted -> 24 AMP + 24 PPi + Isotetradecanoyllipoteichoic acid (n=24), linked, D-alanine substituted  (cytosol)

392. isotetradecanoyl-lipoteichoic acid synthesis (n=24), linked, N-acetylglucosamine substituted (rxn10312), EC 2.7.8.-
   24 UDP-N-acetylglucosamine + Isotetradecanoyllipoteichoic acid (n=24), linked, unsubstituted <-> 24 UDP + Isotetradecanoyllipoteichoic acid (n=24), linked, N-acetyl-D-glucosamine  (cytosol)

393. Lead (Pb+2) ABC transporter (rxn10344)
   ATP [cytosol] + H2O [cytosol] + Pb [cytosol] -> H+ [cytosol] + ADP [cytosol] + Phosphate [cytosol] + Pb [extracellular]

394. cobalt transport in/out via permease (no H+) (rxn10474)
   Co2+ [cytosol] <-> Co2+ [extracellular]

395. 14-methyl-trans-pentadec-2-enoyl-ACP:NAD+ oxidoreductase (A-specific) (rxn05450), EC 1.3.1.0
   H+ + NADH + 14-methyl-trans-pentadec-2-enoyl-ACP -> NAD + 14-methyl-pentadecanoyl-ACP  (cytosol)

396. D-alanine transport in via proton symport (rxn05494), EC 2.A.3.1.-
   H+ [extracellular] + D-Alanine [extracellular] <-> H+ [cytosol] + D-Alanine [cytosol]

397. stearoyl-lipoteichoic acid synthesis (n=24), unlinked, D-alanine substituted (rxn10318)
   24 ATP + Stearoyllipoteichoic acid (n=24), linked, unsubstituted + 24 D-Alanine -> Stearoyllipoteichoic acid (n=24), linked, D-alanine substituted + 24 AMP + 24 PPi  (cytosol)

398. anteisoheptadecanoyl-lipoteichoic acid synthesis (n=24), unlinked, D-alanine substituted (rxn10320)
   24 ATP + 24 D-Alanine + Anteisoheptadecanoyllipoteichoic acid (n=24), linked, unsubstituted -> 24 AMP + 24 PPi + Anteisoheptadecanoyllipoteichoic acid (n=24), linked, D-alanine substituted  (cytosol)

399. isoheptadecanoyl-lipoteichoic acid synthesis (n=24), unlinked, D-alanine substituted (rxn10319)
   24 ATP + 24 D-Alanine + Isoheptadecanoyllipoteichoic acid (n=24), linked, unsubstituted -> 24 AMP + 24 PPi + Isoheptadecanoyllipoteichoic acid (n=24), linked, D-alanine substituted  (cytosol)

400. palmitoyl-lipoteichoic acid synthesis (n=24), unlinked, D-alanine substituted (rxn10316)
   24 ATP + 24 D-Alanine + Palmitoyllipoteichoic acid (n=24), linked, unsubstituted -> 24 AMP + 24 PPi + Palmitoyllipoteichoic acid (n=24), linked, D-alanine substituted  (cytosol)

401. Maltose-ABC transport (rxn05170), EC 3.6.3.18, 3.6.3.19, 3.A.1.1.-
   ATP [cytosol] + H2O [cytosol] + Maltose [extracellular] -> H+ [cytosol] + ADP [cytosol] + Phosphate [cytosol] + Maltose [cytosol]

402. Gly-Phe ABC transporters (rxn12850), EC 3.A.1.5.-
   ATP [cytosol] + H2O [cytosol] + Gly-Phe [extracellular] -> ADP [cytosol] + Phosphate [cytosol] + Gly-Phe [cytosol]

403. Thiamin-ABC transport (rxn05177), EC 7.6.2.p
   ATP [cytosol] + H2O [cytosol] + Thiamin [extracellular] -> H+ [cytosol] + ADP [cytosol] + Phosphate [cytosol] + Thiamin [cytosol]

404. palmitoyl-lipoteichoic acid synthesis (n=24), linked, unsubstituted (rxn10289), EC 2.7.8.12
   24 CDPglycerol + Diglucosyl-1,2 dipalmitoylglycerol <-> 24 CMP + Palmitoyllipoteichoic acid (n=24), linked, unsubstituted  (cytosol)

405. palmitoyl-lipoteichoic acid synthesis (n=24), linked, N-acetylglucosamine substituted (rxn10307), EC 2.7.8.-
   24 UDP-N-acetylglucosamine + Palmitoyllipoteichoic acid (n=24), linked, unsubstituted <-> 24 UDP + Palmitoyllipoteichoic acid (n=24), linked, N-acetyl-D-glucosamine  (cytosol)

406. Urea transport via facilitate diffusion (rxn05667)
   Urea [extracellular] <-> Urea [cytosol]
   Genes: unknown gene

407. Putrescine-ABC transport (rxn05163), EC 3.6.3.31
   ATP [cytosol] + H2O [cytosol] + Putrescine [extracellular] -> H+ [cytosol] + ADP [cytosol] + Phosphate [cytosol] + Putrescine [cytosol]

408. Spermidine synthase (rxn13085)
   S-Adenosyl-L-methionine + Putrescine -> CO2 + Spermidine + 5-Methylthioadenosine  (cytosol)
   Genes: unknown gene

409. Cobalamin uptake in via ABC transport (rxn05515), EC 3.6.3.33
   ATP [cytosol] + H2O [cytosol] + Vitamin B12r [extracellular] -> H+ [cytosol] + ADP [cytosol] + Phosphate [cytosol] + Vitamin B12r [cytosol]

410. Dipeptide transport via ABC system (ala-thr) (rxn05545), EC 3.A.1.5.-
   ATP [cytosol] + H2O [cytosol] + ala-L-Thr-L [extracellular] -> H+ [cytosol] + ADP [cytosol] + ala-L-Thr-L [cytosol] + Phosphate [cytosol]

411. D-Methionine-ABC transport (rxn05183), EC 7.4.2.j
   ATP [cytosol] + H2O [cytosol] + D-Methionine [extracellular] -> H+ [cytosol] + ADP [cytosol] + Phosphate [cytosol] + D-Methionine [cytosol]

412. Dipeptide transport via ABC system (gly-pro-L) (rxn05538), EC 3.A.1.5.-
   ATP [cytosol] + H2O [cytosol] + gly-pro-L [extracellular] -> H+ [cytosol] + ADP [cytosol] + Phosphate [cytosol] + gly-pro-L [cytosol]

413. aminopeptidase (rxn12638)
   H2O + gly-pro-L -> H+ + Glycine + L-Proline  (cytosol)

414. allantoin transport in via proton symport (rxn05682)
   H+ [extracellular] + Allantoin [extracellular] <-> H+ [cytosol] + Allantoin [cytosol]

415. Allantoin amidohydrolase (rxn01748), EC 3.5.2.5
   H2O + Allantoin <-> H+ + Allantoate  (cytosol)

416. rxn04133
   H2O + 5-Hydroxyisourate <-> CO2 + Allantoin  (cytosol)
   Genes: unknown gene

417. Pyrophosphate phosphohydrolase (rxn00001), EC 3.6.1.1
   PPi + H2O -> 2 H+ + 2 Phosphate  (cytosol)

418. O-Succinylbenzoyl-CoA 1,4-dihydroxy-2-naphthoate-lyase (rxn02898), EC 4.1.3.36
   Succinylbenzoyl-CoA -> CoA + 1-4-Dihydroxy-2-naphthoate  (cytosol)

419. 1,4-dihydroxy-2-naphthoate octaprenyltransferase (rxn08333), EC 2.5.1.74
   H+ + 1-4-Dihydroxy-2-naphthoate + Farnesylfarnesylgeraniol -> PPi + CO2 + 2-Demethylmenaquinol 8  (cytosol)
   Genes: unknown gene

420. fumarate reductase (rxn08528), EC 1.3.99.1
   Fumarate + 2-Demethylmenaquinol 8 <-> Succinate + 2-Demethylmenaquinone 8  (cytosol)

421. fumarate reductase (rxn08527), EC 1.3.99.1
   Fumarate + Menaquinol 8 <-> Succinate + Menaquinone 8  (cytosol)

422. succinate dehydrogenase (irreversible) (rxn09272), EC 1.3.5.1
   Succinate + Ubiquinone-8 <-> Fumarate + Ubiquinol-8  (cytosol)

423. protoporphyrinogen oxidase (anaerobic) (rxn09180), EC 1.3.3.4
   3 Fumarate + ProtoporphyrinogenIX -> 3 Succinate + Protoporphyrin  (cytosol)
   Genes: unknown gene

424. NADH dehydrogenase (menaquinone-8 & 0 protons) (rxn08971), EC 1.6.5.3
   H+ + Menaquinone 8 + NADH -> Menaquinol 8 + NAD  (cytosol)

425. cytochrome oxidase bd (menaquinol-8: 2 protons) (rxn10806)
   2 H+ [cytosol] + Menaquinol 8 [cytosol] + 0.5 O2 [cytosol] -> H2O [cytosol] + Menaquinone 8 [cytosol] + 2 H+ [extracellular]

426. L-Lactate dehydrogenase (menaquinone) (rxn08793), EC 1.1.2.3
   Menaquinone 8 + L-Lactate -> Menaquinol 8 + Pyruvate  (cytosol)

427. dihydroorotic acid (menaquinone-8) (rxn08336), EC 1.3.3.1
   Menaquinone 8 + S-Dihydroorotate -> Menaquinol 8 + Orotate  (cytosol)

428. NADH dehydrogenase (demethylmenaquinone-8 & 0 protons) (rxn08976), EC 1.6.5.2
   H+ + NADH + 2-Demethylmenaquinone 8 -> NAD + 2-Demethylmenaquinol 8  (cytosol)

429. S-adenosylmethione:2-demethylmenaquinone methyltransferase (rxn10094)
   2-Demethylmenaquinone 8 + S-Adenosyl-L-methionine -> H+ + Menaquinone 8 + S-Adenosyl-homocysteine  (cytosol)
   Genes: unknown gene

430. riboflavin transport in/out via proton symport (rxn05645)
   H+ [extracellular] + Riboflavin [extracellular] <-> H+ [cytosol] + Riboflavin [cytosol]

431. nitrite transport in via proton symport (rxn05625)
   H+ [extracellular] + Nitrite [extracellular] <-> H+ [cytosol] + Nitrite [cytosol]

432. Fe3+-ABC transport (rxn05195), EC 3.6.3.30
   ATP [cytosol] + H2O [cytosol] + fe3 [extracellular] -> H+ [cytosol] + ADP [cytosol] + Phosphate [cytosol] + fe3 [cytosol]
   Genes: unknown gene

433. rxn04132
   H2O + 5-Hydroxyisourate -> CO2 + (R)-Allantoin  (cytosol)
   Genes: unknown gene

434. H2Ot5 (rxn05319)
   H2O [cytosol] -> H2O [extracellular]
   Genes: unknown gene

435. CO2 transport via diffusion (rxn05467)
   CO2 [extracellular] <-> CO2 [cytosol]
   Genes: unknown gene

436. O2 transport via diffusion (rxn05468)
   O2 [extracellular] <-> O2 [cytosol]
   Genes: unknown gene

437. L-2-amino-3-oxobutanoate decarboxylation (spontaneous) (rxn02666)
   H+ + L-2-Amino-acetoacetate -> CO2 + Aminoacetone  (cytosol)
   Genes: unknown gene

438. Ethanolamine:oxygen oxidoreductase (deaminating) (rxn01072), EC 1.4.3.8
   NH3 + H2O2 + Glycolaldehyde -> H2O + O2 + Aminoethanol  (cytosol)
   Genes: unknown gene

439. (E)-nonaprenyl-diphosphate:isopentenyl-diphosphatenonaprenyltranstransferase (rxn14012), EC 2.5.1.-
   PPi + all trans Decaprenyl diphosphate -> Isopentenyldiphosphate + Solanesyl diphosphate  (cytosol)
   Genes: unknown gene

440. PPTT (rxn03892), EC 2.5.1.-
   Isopentenyldiphosphate + pendp -> PPi + all-trans-Hexaprenyl diphosphate  (cytosol)

441. trans-hexaprenyltranstransferase (rxn03891), EC 2.5.1.-
   Isopentenyldiphosphate + all-trans-Hexaprenyl diphosphate -> PPi + all-trans-Heptaprenyl diphosphate  (cytosol)

442. GGTT (rxn05287), EC 2.5.1.81
   Isopentenyldiphosphate + Geranylgeranyl diphosphate -> PPi + pendp  (cytosol)

443. Farnesyl diphosphate:Isopentenyl diphosphate farnesyl transferase (rxn03843), EC 2.5.1.-
   Isopentenyldiphosphate + Farnesyldiphosphate -> PPi + trans,trans,cis-Geranylgeranyl diphosphate  (cytosol)

444. (E)-octaprenyl-diphosphate:isopentenyl-diphosphate (rxn05028), EC 2.5.1.11
   PPi + Solanesyl diphosphate -> Isopentenyldiphosphate + Farnesylfarnesylgeraniol  (cytosol)
   Genes: unknown gene

445. 2-octaprenylphenol hydroxylase (rxn12225)
   O2 + 2 2-Octaprenylphenol -> 2 2-Octaprenyl-6-hydroxyphenol  (cytosol)
   Genes: unknown gene

446. L-lysine reversible transport via proton symport (rxn09674)
   H+ [extracellular] + L-Lysine [extracellular] -> H+ [cytosol] + L-Lysine [cytosol]
   Genes: unknown gene

447. 4-amino-2-methyl-5-phosphomethylpyrimidine synthetase (rxn08131)
   H2O + NAD + AIR -> 4 H+ + 2 Formate + NADH + 4-Amino-5-phosphomethyl-2-methylpyrimidine  (cytosol)
   Genes: unknown gene

448. Octadecanoate transport via proton symport (rxn10161)
   H+ [extracellular] + ocdca [extracellular] -> H+ [cytosol] + ocdca [cytosol]
   Genes: unknown gene

449. Lactose transport via proton symport (rxn10169)
   H+ [extracellular] + LACT [extracellular] -> H+ [cytosol] + LACT [cytosol]
   Genes: unknown gene

450. L-Arginine,NADPH:oxygen oxidoreductase (nitric-oxide-forming) (rxn00399), EC 1.14.13.39
   H+ + 2 H2O + NADP + 2 Citrulline + 2 NO -> NADPH + 3 O2 + 2 L-Arginine  (cytosol)
   Genes: unknown gene

451. arginine/ornithine antiporter (rxn10131)
   Ornithine [cytosol] + L-Arginine [extracellular] <-> L-Arginine [cytosol] + Ornithine [extracellular]

452. ornithine transport via diffusion (extracellular to periplasm) (rxn10824)
   Ornithine [extracellular] -> Ornithine [cytosol]
   Genes: unknown gene

453. 2-octaprenyl-6-methoxyphenol hydroxylase (rxn12224)
   O2 + 2-Octaprenyl-6-methoxyphenol -> H2O + 2-Octaprenyl-6-methoxy-1,4-benzoquinone  (cytosol)
   Genes: unknown gene

454. isoheptadecanoyl-UDP-glucosyltransferase (monoglucosyl) (rxn10283)
   1,2-Diisoheptadecanoyl-sn-glycerol + UDP-glucose -> UDP + Monoglucosyl-1,2 diisoheptadecanoylglycerol  (cytosol)
   Genes: unknown gene

455. isoheptadecanoyl-UDP-glucosyltransferase (diglucosyl) (rxn10274)
   UDP-glucose + Monoglucosyl-1,2 diisoheptadecanoylglycerol -> UDP + Diglucosyl-1,2 diisoheptadecanoylglycerol  (cytosol)
   Genes: unknown gene

456. isoheptadecanoyl-lipoteichoic acid synthesis (n=24), linked, unsubstituted (rxn10292), EC 2.7.8.12
   24 CDPglycerol + Diglucosyl-1,2 diisoheptadecanoylglycerol <-> 24 CMP + Isoheptadecanoyllipoteichoic acid (n=24), linked, unsubstituted  (cytosol)

457. isoheptadecanoyl-lipoteichoic acid synthesis (n=24), linked, N-acetylglucosamine substituted (rxn10310), EC 2.7.8.-
   Isoheptadecanoyllipoteichoic acid (n=24), linked, unsubstituted + 24 UDP-N-acetylglucosamine <-> 24 UDP + Isoheptadecanoyllipoteichoic acid (n=24), linked, N-acetyl-D-glucosamine  (cytosol)

458. isoheptadecanoyl-lipoteichoic acid synthesis (n=24), linked, glucose substituted (rxn10301), EC 2.4.1.52
   Isoheptadecanoyllipoteichoic acid (n=24), linked, unsubstituted + 24 UDP-glucose -> 24 UDP + Isoheptadecanoyllipoteichoic acid (n=24), linked, glucose substituted  (cytosol)
   Genes: unknown gene

459. anteisoheptadecanoyl-UDP-glucosyltransferase (monoglucosyl) (rxn10284)
   UDP-glucose + 1,2-Dianteisoheptadecanoyl-sn-glycerol -> UDP + Monoglucosyl-1,2 dianteisoheptadecanoylglycerol  (cytosol)
   Genes: unknown gene

460. anteisoheptadecanoyl-UDP-glucosyltransferase (diglucosyl) (rxn10275)
   UDP-glucose + Monoglucosyl-1,2 dianteisoheptadecanoylglycerol -> UDP + Diglucosyl-1,2 dianteisoheptadecanoylglycerol  (cytosol)
   Genes: unknown gene

461. anteisoheptadecanoyl-lipoteichoic acid synthesis (n=24), linked, unsubstituted (rxn10293), EC 2.7.8.12
   24 CDPglycerol + Diglucosyl-1,2 dianteisoheptadecanoylglycerol <-> 24 CMP + Anteisoheptadecanoyllipoteichoic acid (n=24), linked, unsubstituted  (cytosol)

462. anteisoheptadecanoyl-lipoteichoic acid synthesis (n=24), linked, N-acetylglucosamine substituted (rxn10311), EC 2.7.8.-
   Anteisoheptadecanoyllipoteichoic acid (n=24), linked, unsubstituted + 24 UDP-N-acetylglucosamine <-> 24 UDP + Anteisoheptadecanoyllipoteichoic acid (n=24), linked, N-acetyl-D-glucosamine  (cytosol)

463. anteisoheptadecanoyl-lipoteichoic acid synthesis (n=24), linked, glucose substituted (rxn10302), EC 2.4.1.52
   Anteisoheptadecanoyllipoteichoic acid (n=24), linked, unsubstituted + 24 UDP-glucose -> 24 UDP + Anteisoheptadecanoyllipoteichoic acid (n=24), linked, glucose substituted  (cytosol)
   Genes: unknown gene

464. Hydrogen:NAD+ oxidoreductase (rxn05887), EC 1.12.1.2
   H+ + NADH -> NAD + H2  (cytosol)
   Genes: unknown gene

465. stearoyl-UDP-glucosyltransferase (monoglucosyl) (rxn10282)
   1,2-Diacyl-sn-glycerol dioctadecanoyl + UDP-glucose -> UDP + Monoglucosyl-1,2 distearoylglycerol  (cytosol)
   Genes: unknown gene

466. stearoyl-UDP-glucosyltransferase (diglucosyl) (rxn10273)
   UDP-glucose + Monoglucosyl-1,2 distearoylglycerol -> UDP + Diglucosyl-1,2 distearoylglycerol  (cytosol)
   Genes: unknown gene

467. stearoyl-lipoteichoic acid synthesis (n=24), linked, unsubstituted (rxn10291), EC 2.7.8.12
   24 CDPglycerol + Diglucosyl-1,2 distearoylglycerol <-> Stearoyllipoteichoic acid (n=24), linked, unsubstituted + 24 CMP  (cytosol)

468. stearoyl-lipoteichoic acid synthesis (n=24), linked, N-acetylglucosamine substituted (rxn10309), EC 2.7.8.-
   Stearoyllipoteichoic acid (n=24), linked, unsubstituted + 24 UDP-N-acetylglucosamine <-> 24 UDP + Stearoyllipoteichoic acid (n=24), linked, N-acetyl-D-glucosamine  (cytosol)

469. stearoyl-lipoteichoic acid synthesis (n=24), linked, glucose substituted (rxn10300), EC 2.4.1.52
   Stearoyllipoteichoic acid (n=24), linked, unsubstituted + 24 UDP-glucose -> 24 UDP + Stearoyllipoteichoic acid (n=24), linked, glucose substituted  (cytosol)
   Genes: unknown gene

470. L-tryptophan transport in via proton symport (rxn05663), EC 2.A.3.1.-
   H+ [extracellular] + L-Tryptophan [extracellular] -> H+ [cytosol] + L-Tryptophan [cytosol]
   Genes: unknown gene

471. 5-Methylthio-D-ribose transport in/out via proton symport (rxn05481)
   H+ [cytosol] + 5-Methylthio-D-ribose [cytosol] -> H+ [extracellular] + 5-Methylthio-D-ribose [extracellular]
   Genes: unknown gene

472. THRt2 (rxn05300)
   H+ [extracellular] + L-Threonine [extracellular] -> H+ [cytosol] + L-Threonine [cytosol]
   Genes: unknown gene

473. PHEt6 (rxn05306), EC 2.A.3.1.-
   H+ [extracellular] + L-Phenylalanine [extracellular] -> H+ [cytosol] + L-Phenylalanine [cytosol]
   Genes: unknown gene

474. Aspartate-H+ symport (rxn05217)
   H+ [extracellular] + L-Aspartate [extracellular] -> H+ [cytosol] + L-Aspartate [cytosol]
   Genes: unknown gene

475. bicarbonate transport (Na/HCO3 cotransport) (rxn12800)
   Na+ [cytosol] + H2CO3 [cytosol] -> Na+ [extracellular] + H2CO3 [extracellular]
   Genes: unknown gene

476. HISt2 (rxn05299)
   H+ [extracellular] + L-Histidine [extracellular] -> H+ [cytosol] + L-Histidine [cytosol]
   Genes: unknown gene

477. Nitrogen:(NAD) oxidoreductase (N2O-forming) (rxn11937), EC 1.7.99.6
   H2O + NAD + N2 -> NADH + Nitrous oxide  (cytosol)
   Genes: unknown gene

478. TECA4S (rxn10197)
   H2O + 30 UDP-N-acetyl-D-galactosamine + 30 UDP-glucose -> 30 UMP + 30 UDP + tcam  (cytosol)
   Genes: unknown gene

479. EX_cys_L_e (rxn10998)
   L-Cysteine [extracellular] -> L-Cysteine [cytosol]
   Genes: unknown gene

480. TYRt6 (rxn05301), EC 2.A.3.1.-
   H+ [extracellular] + L-Tyrosine [extracellular] -> H+ [cytosol] + L-Tyrosine [cytosol]
   Genes: unknown gene

481. calcium transport in/out via proton antiporter (rxn05514), EC 2.A.19.-.-
   H+ [cytosol] + Ca2+ [extracellular] -> H+ [extracellular] + Ca2+ [cytosol]
   Genes: unknown gene

482. magnesium transport in/out via permease (no H+) (rxn05616), EC 1.A.35.-.-
   Mg [cytosol] <-> Mg [extracellular]

483. magnesium transport via ABC system (rxn10571), EC 3.6.3.2
   ATP [cytosol] + H2O [cytosol] + Mg [extracellular] -> H+ [cytosol] + ADP [cytosol] + Phosphate [cytosol] + Mg [cytosol]
   Genes: unknown gene

484. cysteine synthase (Thiosulfate) (rxn05733), EC 2.5.1.47
   O-Acetyl-L-serine + trdrd + H2S2O3 -> Acetate + L-Cysteine + trdox + Sulfite  (cytosol)

485. peptide-methionine:thioredoxin-disulfide S-oxidoreductase (rxn07438), EC 1.8.4.12
   H2O + trdox + Peptide-L-methionine <-> trdrd + Peptide-L-methionine (R)-S-oxide  (cytosol)

486. hydrogen peroxide reductase (thioredoxin) (rxn09296), EC 1.11.1.-
   trdrd + H2O2 -> 2 H2O + trdox  (cytosol)

487. D-Ribose ABC transport (rxn05160), EC 3.6.3.17
   ATP [cytosol] + H2O [cytosol] + D-Ribose [extracellular] -> H+ [cytosol] + ADP [cytosol] + Phosphate [cytosol] + D-Ribose [cytosol]

488. D-ribose transport out via ABC system (rxn05644), EC 3.A.1.2.-
   ATP [cytosol] + H2O [cytosol] + D-Ribose [cytosol] -> H+ [cytosol] + ADP [cytosol] + Phosphate [cytosol] + D-Ribose [extracellular]

489. Copper transport via ABC system (rxn10481)
   ATP [cytosol] + H2O [cytosol] + Cu2+ [extracellular] -> H+ [cytosol] + ADP [cytosol] + Phosphate [cytosol] + Cu2+ [cytosol]

490. Copper export via ATPase (rxn05528), EC 3.6.3.4
   ATP [cytosol] + H2O [cytosol] + Cu2+ [cytosol] -> H+ [cytosol] + ADP [cytosol] + Phosphate [cytosol] + Cu2+ [extracellular]